L-methionine biosynthesis I in an organism or community that the file does not name
Subsystem of Rectum.out.p_ctg.gfa.seq.fa.len.linear.fa.bin.313 (ParkinsonLab/ChickenGIT_modeling), a genome-scale metabolic model of an organism or community that the file does not name. It holds 7 reactions and 3 genes.

1. L-Cysteine hydrogen-sulfide-lyase (deaminating; pyruvate-forming), EC 4.4.1.13, 4.4.1.6, 4.4.1.8
   H2O + L-Cysteine → H+ + NH3 + Pyruvate + H2S  (cytosol)
   Genes: Rectum_out_p_ctg_gfa_seq_fa_len_linear_f_119889_118768 or Rectum_out_p_ctg_gfa_seq_fa_len_linear_f_137539_136400 or Rectum_out_p_ctg_gfa_seq_fa_len_linear_f_1667592_1666738
   KEGG R00782; MetaNetX MNXR96994

2. L-Cystine L-Cysteine-lyase (deaminating), EC 4.4.1.13, 4.4.1.6, 4.4.1.8
   H2O + L-Cystine ⇌ NH3 + Pyruvate + Thiocysteine  (cytosol)
   Genes: Rectum_out_p_ctg_gfa_seq_fa_len_linear_f_119889_118768 or Rectum_out_p_ctg_gfa_seq_fa_len_linear_f_137539_136400
   KEGG R02408; MetaNetX MNXR96943

3. Cystathionine L-homocysteine-lyase (deaminating), EC 4.4.1.13, 4.4.1.6, 4.4.1.8
   H2O + Cystathionine → NH3 + Pyruvate + Homocysteine  (cytosol)
   Genes: Rectum_out_p_ctg_gfa_seq_fa_len_linear_f_119889_118768 or Rectum_out_p_ctg_gfa_seq_fa_len_linear_f_137539_136400

4. Selenocystathionine L-homocysteine-lyase (deaminating), EC 4.4.1.13, 4.4.1.6, 4.4.1.8
   H2O + Selenocystathionine → NH3 + Pyruvate + Selenohomocysteine  (cytosol)
   Genes: Rectum_out_p_ctg_gfa_seq_fa_len_linear_f_119889_118768 or Rectum_out_p_ctg_gfa_seq_fa_len_linear_f_137539_136400
   KEGG R04941; MetaNetX MNXR104316

5. S-Alkyl-L-cysteine alkylthiol-lyase (deaminating), EC 4.4.1.13, 4.4.1.6, 4.4.1.8
   H2O + H+ + S-Alkyl-L-cysteine → NH3 + Pyruvate + Alkyl thiol  (cytosol)
   Genes: Rectum_out_p_ctg_gfa_seq_fa_len_linear_f_119889_118768 or Rectum_out_p_ctg_gfa_seq_fa_len_linear_f_137539_136400
   KEGG R02953; MetaNetX MNXR107849

6. RS-CH2-CH(NH3+)COO- thiol-lyase (deaminating), EC 4.4.1.13, 4.4.1.6, 4.4.1.8
   H2O + H+ + S-Aryl-L-cysteine → NH3 + Pyruvate + RSH  (cytosol)
   Genes: Rectum_out_p_ctg_gfa_seq_fa_len_linear_f_119889_118768 or Rectum_out_p_ctg_gfa_seq_fa_len_linear_f_137539_136400
   KEGG R03528; MetaNetX MNXR108231

7. L-cystathionine L-homocysteine-lyase (deaminating; pyruvate-forming), EC 4.4.1.13, 4.4.1.6, 4.4.1.8
   H2O + (2R)-2-azaniumyl-4-{[(2R)-2-azaniumyl-2-carboxylatoethyl]sulfanyl}butanoate → NH3 + Pyruvate + Homocysteine  (cytosol)
   Genes: Rectum_out_p_ctg_gfa_seq_fa_len_linear_f_119889_118768 or Rectum_out_p_ctg_gfa_seq_fa_len_linear_f_137539_136400